Cardiolipin Biosynthesis CL(12:0/16:1(11Z)/18:1(9Z)/24:1(11Z)) (SMP0006568, PW007366)

Organism: Saccharomyces cerevisiae
Category: Metabolite Pathway / Metabolic

Steps
1. Hydrogen Ion + Glycerone phosphate + NADPH => NADP + Glycerol 3-phosphate
2. (2E)-Hexadecenoyl-CoA + Glycerol 3-phosphate => Coenzyme A + 1-palmitoylglycerol 3-phosphate; catalysed by Glycerol-3-phosphate O-acyltransferase (GPT2, SCT1)
3. Palmityl-CoA + 1-palmitoylglycerol 3-phosphate => Coenzyme A + PA(12:0/16:1(11Z)); catalysed by oleoyl-CoA: lysophosphatidate acyltransferase (LOA1, ALE1, TGL4, SLC1, TGL5)
4. Transport: PA(12:0/16:1(11Z)) [Mitochondrial Outer Membrane] => PA(12:0/16:1(11Z)) [Inner Membrane]; transporter: Ups1/Mdm35p heterodimer (UPS1, MDM35)
5. Transport: PA(12:0/16:1(11Z)) [Endoplasmic Reticulum] => PA(12:0/16:1(11Z)) [Mitochondrial Outer Membrane]; transporter: ERMES COMPLEX (MMM1, MDM12, MDM10, MDM34)
6. Cytidine triphosphate + Hydrogen Ion + PA(12:0/16:1(11Z)) => Pyrophosphate + CDP-DG(12:0/16:1(11Z)); catalysed by Phosphatidate cytidylyltransferase (CDS1, TAM41); EC 2.7.7.41
7. Glycerol 3-phosphate + CDP-DG(12:0/16:1(11Z)) => Cytidine monophosphate + PGP(16:0/16:0) + Hydrogen Ion; catalysed by CDP-diacylglycerol--glycerol-3-phosphate 3-phosphatidyltransferase (PGS1); EC 2.7.8.5
8. Water + PGP(16:0/16:0) => PG(16:0/16:0) + Phosphate; catalysed by Phosphatidylglycerophosphatase GEP4, mitochondrial (GEP4); EC 3.1.3.27
9. PG(16:0/16:0) + CDP-DG(18:1(9Z)/24:1(11Z)) => Cytidine monophosphate + Hydrogen Ion + CL(12:0/16:1(11Z)/18:1(9Z)/24:1(11Z)); catalysed by Cardiolipin synthase (CMP-forming) (CRD1); EC 2.7.8.41
10. CL(12:0/16:1(11Z)/18:1(9Z)/24:1(11Z)) => CL(12:0/16:1(11Z)/18:1(9Z)/24:1(11Z)) (the change is not specified)
11. CL(12:0/16:1(11Z)/18:1(9Z)/24:1(11Z)) => 1-MLCL(0:0/16:0/16:0/16:0); catalysed by lipase Cldp1 (CENPK1137D_3078)
12. 1-MLCL(0:0/16:0/16:0/16:0) => 2-MLCL(16:0/16:0/16:0/0:0)
13. 2-MLCL(16:0/16:0/16:0/0:0) => 2-MLCL(16:0/16:0/16:0/0:0) (the change is not specified)
14. 2-MLCL(16:0/16:0/16:0/0:0) => CL(12:0/16:1(11Z)/18:1(9Z)/24:1(11Z)); catalysed by transacylase Taz1p (CENPK1137D_1833)

Proteins
Glycerol-3-phosphate O-acyltransferase 2 (GPT2, P36148); Glycerol-3-phosphate O-acyltransferase 1 (SCT1, P32784); acyl-CoA:lyso-phospholipid acyltransferase (ALE1, Q08548); Probable 1-acyl-sn-glycerol-3-phosphate acyltransferase (SLC1, P33333); Lipase 4 (TGL4, P36165); Lysophosphatidic acid:oleoyl-CoA acyltransferase 1 (LOA1, Q06508); Lipase 5 (TGL5, Q12043); CDP-diacylglycerol--glycerol-3-phosphate 3-phosphatidyltransferase (PGS1, P25578); Phosphatidate cytidylyltransferase, mitochondrial (TAM41, P53230); Phosphatidylglycerophosphatase GEP4, mitochondrial (GEP4, P38812); Protein UPS1, mitochondrial (UPS1, Q05776); Mitochondrial distribution and morphology protein 34 (MDM34, P53083); Phosphatidate cytidylyltransferase (CDS1, P38221); Mitochondrial distribution and morphology protein 35 (MDM35, O60200); Maintenance of mitochondrial morphology protein 1 (MMM1, P41800); Mitochondrial distribution and morphology protein 10 (MDM10, P18409); Mitochondrial distribution and morphology protein 12 (MDM12, Q92328); Cardiolipin synthase (CMP-forming) (CRD1, Q07560); lipase Cldp1 (CENPK1137D_3078, N1P9W4); transacylase Taz1p (CENPK1137D_1833, N1NWI7)

Metabolites
(2E)-Hexadecenoyl-CoA; 1-MLCL(0:0/16:0/16:0/16:0); 1-palmitoylglycerol 3-phosphate; 2-MLCL(16:0/16:0/16:0/0:0); CDP-DG(12:0/16:1(11Z)); CDP-DG(18:1(9Z)/24:1(11Z)); CL(12:0/16:1(11Z)/18:1(9Z)/24:1(11Z)); Coenzyme A; Cytidine monophosphate; Cytidine triphosphate; Glycerol 3-phosphate; Glycerone phosphate; Hydrogen Ion; NADP; NADPH; PA(12:0/16:1(11Z)); PG(16:0/16:0); PGP(16:0/16:0); Palmityl-CoA; Phosphate; Pyrophosphate; Water

Summary
The biosynthesis of cardiolipin (CL) begins in the endoplasmic reticulum. Glycerone phosphate interacts with an NADPH resulting in the release of NADP and glycerol 3-phosphate. Glycerol 3-phosphate reacts with glycerol-3-phosphate O-acyltransferase resulting in the release of 1-acyl-sn-glycerol 3-phosphate (lysophosphatidic acid or LysoPA). The resulting compound reacts with an acyl-CoA via lysophosphatidate acyltransferase, resulting in the release of a phosphatidic acid (PA or 1,2-diacyl-sn-glycerol 3-phosphate). Phosphatidic acid is transported to the mitochondrial outer membrane. Once in, it gets transported into the mitochondrial inner membrane. The phosphatidic acid reacts with cytidine triphosphate through a phosphatidate cytidyltransferase resulting in the release of a CDP-diacylglycerol (CDP-DG). The resulting compound reacts with a glycerol 3-phosphate through a CDP-diacylglycerol-glycerol-3-phosphate 3-phosphatidyltransferase resulting in the release of cytidine monophosphate and phosphatidylglycerophosphate (PGP). PGP reacts with phosphatidylglycerophosphatase GEP4 resulting in the release of phosphatidylglycerol (PG). PG reacts with a CDP-DG through a cardiolipin synthase resulting in the release of CL and cytidine monophosphate. Cardiolipin remodelling begins with the removal of an acyl chain to form 1-monolysocardiolipin (1-MLCL) via the lipase Cld1p. This is followed by the enzyme Taz1p transferring an acyl chain from a phospholipid (e.g. phosphatidylcholine) to reform cardiolipin.

References
PMID 8196651, PMID 7961476, PMID 15210723, PMID 7476212, PMID 8789261, PMID 9169874, PMID 11544256, PMID 8196765, PMID 24374639, PMID 7608137, PMID 1332308, PMID 8972579, PMID 8203164